ABC transporters - Pseudomonas aeruginosa PA1
KEGG pathway paep02010
Organism: Pseudomonas aeruginosa PA1 (Prokaryotes > Bacteria > other Gammaproteobacteria > Pseudomonas)
The steps and any description are KEGG's general ones. This genome's genes are matched to them by orthology.
Class: Environmental Information Processing > Membrane transport

[Interactions and regulation (reference wiring, genes placed by orthology)]
  Sulfate/Thiosulfate is linked to the complex of PA1S_01405 [cysA] + PA1S_01410 [cysW] + PA1S_01415 [cysU] + PA1S_18560 [cysP] (relation type not given).
  Orthophosphate is linked to the complex of PA1S_28985 [pstB] + PA1S_28990 [pstA] + PA1S_28995 [pstC] + PA1S_12900 [pstS]/PA1S_29000 [pstS] (relation type not given).
  L-Lysine/L-Arginine/L-Ornithine is linked to the complex of PA1S_10790 [hisQ] + PA1S_10785 [hisM] + PA1S_10780 [hisP] (relation type not given).
  Orthophosphoric monoester is linked to the complex of PA1S_08405 [phnC]/PA1S_08775 [phnC] + PA1S_08415 [phnE]/PA1S_08765 [phnE]/PA1S_08770 [phnE] + PA1S_08410 [phnD]/PA1S_08780 [phnD] (relation type not given).
  L-Histidine is linked to the complex of PA1S_10780 [hisP] + PA1S_10790 [hisQ] + PA1S_10785 [hisM] + PA1S_10795 [hisJ] (relation type not given).
  Lipopolysaccharide is linked to the complex of PA1S_29440 [wzt] + PA1S_12210 [wzm]/PA1S_29445 [wzm] (relation type not given).
  Taurine is linked to the complex of tauB + PA1S_05150 [tauC] + tauA (relation type not given).
  Alkanesulfonate is linked to the complex of ssuB group (ssuB, PA1S_00960 [ssuB], PA1S_08080 [ssuB], PA1S_14080 [ssuB], PA1S_14150 [ssuB]) + ssuC group (ssuC, PA1S_00965 [ssuC], PA1S_08075 [ssuC], PA1S_14085 [ssuC], PA1S_14145 [ssuC]) + PA1S_00970 [ssuA] group (PA1S_00970 [ssuA], PA1S_08070 [ssuA], PA1S_08090 [ssuA], PA1S_12615 [ssuA], PA1S_12630 [ssuA], PA1S_12635 [ssuA], PA1S_12640 [ssuA], PA1S_14075 [ssuA], PA1S_14140 [ssuA]) (relation type not given).
  L-Glutamate/L-Aspartate is linked to the complex of PA1S_19210 [gltL] + PA1S_19200 [gltJ] + PA1S_19205 [gltK] + PA1S_19195 [gltI] (relation type not given).
  Spermidine/Putrescine is linked to the complex of PA1S_01065 [potA]/PA1S_01640 [potA]/PA1S_07375 [potA] + PA1S_01060 [potB]/PA1S_01635 [potB]/PA1S_07370 [potB] + PA1S_01055 [potC]/PA1S_01630 [potC]/PA1S_07365 [potC] + PA1S_01050 [potD]/PA1S_01625 [potD]/PA1S_07360 [potD] (relation type not given).
  Fe3+ is linked to the complex of PA1S_07730 [afuC] + PA1S_25405 [afuB]/PA1S_28225 [afuB] + PA1S_25400 [afuA]/PA1S_28230 [afuA] (relation type not given).
  Molybdate is linked to the complex of PA1S_16645 [modC] + PA1S_16640 [modB] + PA1S_16635 [modA] (relation type not given).
  L-Cystine is linked to the complex of PA1S_01575 [tcyB] + PA1S_01580 [tcyA] (relation type not given).
  L-Amino acid is linked to PA1S_05530 [aapJ] (relation type not given).
  Lipoprotein is linked to the complex of PA1S_10460 [lolD] + PA1S_10455 [lolC_E_F]/PA1S_10465 [lolC_E_F] (relation type not given).
  Putrescine is linked to the complex of PA1S_01525 [potI] + PA1S_01515 [potG] + PA1S_01480 [potF] group (PA1S_01480 [potF], PA1S_01505 [potF], PA1S_01510 [potF], PA1S_12025 [potF], PA1S_12650 [potF], PA1S_18905 [potF]) + PA1S_01520 [potH] (relation type not given).
  L-Arginine/L-Ornithine is linked to the complex of PA1S_21980 [aotP] + PA1S_21995 [aotQ] + PA1S_21990 [aotM] + PA1S_05495 [aotJ]/PA1S_22000 [aotJ] (relation type not given).
  Lipopolysaccharide is linked to the complex of PA1S_24205 [lptB] + PA1S_05690 [lptG] + PA1S_05685 [lptF] (relation type not given).
  Heme is linked to the complex of PA1S_18655 [ccmA] + PA1S_18650 [ccmB] + PA1S_18645 [ccmC] (relation type not given).
  Maltose/Maltodextrin is linked to PA1S_13920 [malK]/PA1S_09445 [msmX] (relation type not given).
  Betaine/Choline/L-Proline is linked to the complex of PA1S_29060 [proV] + PA1S_27595 [proW]/PA1S_29065 [proW] + PA1S_00150 [proX] group (PA1S_00150 [proX], PA1S_09195 [proX], PA1S_27600 [proX], PA1S_27635 [proX], PA1S_29070 [proX], PA1S_29120 [proX]) (relation type not given).
  Betaine/Choline/L-Proline is linked to the complex of PA1S_05380 [opuA] + PA1S_05385 [opuBD]/PA1S_05395 [opuBD] + PA1S_05390 [opuC] (relation type not given).
  Galactose oligosaccharide/Cyclomaltodextrin/Maltodextrin is linked to PA1S_13920 [malK]/PA1S_09445 [msmX] (relation type not given).
  Hydroxyproline is linked to the complex of PA1S_19615 [lhpP] + PA1S_19625 [lhpM] + glnQ + PA1S_19630 [lhpN] (relation type not given).
  L-Lysine/L-Arginine/L-Ornithine is linked to the complex of PA1S_27905 [putative lysine/arginine/ornithine/histidine/octopine transport system permease protein] + PA1S_27895 [putative lysine/arginine/ornithine/histidine/octopine transport system ATP-binding protein] + PA1S_27910 [putative lysine/arginine/ornithine/histidine/octopine transport system permease protein] + PA1S_27900 [putative lysine/arginine/ornithine/histidine/octopine transport system substrate-binding protein] (relation type not given).
  L-Valine/L-Leucine/L-Isoleucine is linked to the complex of PA1S_20600 [livF]/PA1S_26645 [livF] + livG/PA1S_26650 [livG] + livM/PA1S_26655 [livM] + PA1S_20585 [livH]/PA1S_26660 [livH] + PA1S_08525 [livK]/PA1S_20580 [livK]/PA1S_26665 [livK] (relation type not given).
  Melibiose/Raffinose/Isomaltotriose is linked to PA1S_09445 [msmX] (relation type not given).
  Mannitol/D-Sorbitol is linked to the complex of PA1S_13920 [malK]/PA1S_09445 [msmX] + PA1S_13925 [smoG] + PA1S_13930 [smoF] + PA1S_13935 [smoE] (relation type not given).
  D-Methionine is linked to the complex of PA1S_13875 [metN]/PA1S_29705 [metN] + PA1S_13870 [metI]/PA1S_29710 [metI] + PA1S_05175 [metQ]/PA1S_13880 [metQ]/PA1S_29715 [metQ] (relation type not given).
  Urea is linked to the complex of PA1S_26410 [urtE] + PA1S_26405 [urtD] + PA1S_26400 [urtC] + PA1S_26395 [urtB] + PA1S_26390 [urtA] (relation type not given).
  Sucrose/Maltose/alpha,alpha-Trehalose is linked to PA1S_09445 [msmX] (relation type not given).
  Dipeptide/Heme/5-Aminolevulinate is linked to the complex of PA1S_24430 [dppF] + dppD + PA1S_24420 [dppC] + PA1S_24415 [dppB] + PA1S_24380 [dppA] group (PA1S_24380 [dppA], PA1S_24385 [dppA], PA1S_24400 [dppA], PA1S_24410 [dppA], PA1S_28740 [dppA]) (relation type not given).
  alpha,alpha-Trehalose/Maltose is linked to PA1S_13920 [malK] (relation type not given).
  Cellobiose is linked to PA1S_09445 [msmX] (relation type not given).
  alpha-1,5-L-Arabinobiose/alpha-1,5-L-Arabinotriose/alpha-1,5-L-Arabinotetraose is linked to PA1S_09445 [msmX] (relation type not given).
  Chitobiose is linked to PA1S_09445 [msmX] (relation type not given).
  Phospholipid is linked to the complex of PA1S_09315 [mlaF]/PA1S_24180 [mlaF] + PA1S_09320 [mlaE]/PA1S_24175 [mlaE] + PA1S_24165 [mlaC] + PA1S_09310 [mlaD]/PA1S_24170 [mlaD] + PA1S_24160 [mlaB] (relation type not given).
  Vitamin B12 is linked to PA1S_04605 [btuF] (relation type not given).
  Coelichelin/Fe-enterobactin is linked to the complex of PA1S_04025 [fepB] + PA1S_04020 [fepD] + fecE + PA1S_04015 [fepG] (relation type not given).
  D-Glucose/D-Mannose is linked to the complex of PA1S_09445 [msmX] + PA1S_09440 [gtsC] + PA1S_09435 [gtsB] + PA1S_09430 [gtsA] (relation type not given).
  Adenosine/Inosine/Uridine is linked to the complex of PA1S_00770 [bmpA] + PA1S_00730 [nupC] + PA1S_00720 [nupA] + PA1S_00725 [nupB] (relation type not given).
  Zinc cation is linked to the complex of PA1S_13585 [znuC]/PA1S_29690 [znuC] + PA1S_13580 [znuB]/PA1S_29695 [znuB] + PA1S_13590 [znuA]/PA1S_29680 [znuA] (relation type not given).
  AI-2/D-Ribose/D-Xylose is linked to the complex of PA1S_15965 [rbsA] + PA1S_15960 [rbsC] + PA1S_15970 [rbsB] (relation type not given).

[Genes]
  PA1S_18560: thiosulfate transporter subunit [K02048]
  PA1S_01420: ABC transporter permease [K23163]
  PA1S_01415: sulfate ABC transporter permease [K02046]
  PA1S_01410: sulfate ABC transporter permease [K02047]
  PA1S_01405: sulfate ABC transporter ATP-binding protein [K02045; EC 7.3.2.3]
  tauA (PA1S_05140): taurine ABC transporter substrate-binding protein [K15551]
  PA1S_05150: taurine ABC transporter permease [K15552]
  tauB (PA1S_05145): taurine transporter ATP-binding subunit [K10831; EC 7.6.2.7]
  PA1S_00970: nitrate ABC transporter substrate-binding protein [K15553]
  PA1S_08070: ABC transporter substrate-binding protein [K15553]
  PA1S_08090: ABC transporter substrate-binding protein [K15553]
  PA1S_12615: sulfonate ABC transporter substrate-binding protein [K15553]
  PA1S_12630: aliphatic sulfonate-binding protein [K15553]
  PA1S_12635: sulfonate ABC transporter substrate-binding protein [K15553]
  PA1S_12640: ABC transporter substrate-binding protein [K15553]
  PA1S_14075: nitrate ABC transporter substrate-binding protein [K15553]
  PA1S_14140: nitrate ABC transporter substrate-binding protein [K15553]
  PA1S_00965: ABC transporter permease [K15554]
  PA1S_08075: ABC transporter permease [K15554]
  ssuC (PA1S_08100): alkanesulfonate transporter permease subunit [K15554]
  PA1S_14085: ABC transporter permease [K15554]
  PA1S_14145: ABC transporter permease [K15554]
  PA1S_00960: ABC transporter ATP-binding protein [K15555; EC 7.6.2.14]
  PA1S_08080: sulfonate ABC transporter ATP-binding protein [K15555; EC 7.6.2.14]
  ssuB (PA1S_08105): aliphatic sulfonate ABC transporter ATP-binding protein [K15555; EC 7.6.2.14]
  PA1S_14080: sulfonate ABC transporter ATP-binding protein [K15555; EC 7.6.2.14]
  PA1S_14150: sulfonate ABC transporter ATP-binding protein [K15555; EC 7.6.2.14]
  PA1S_16635: molybdate ABC transporter substrate-binding protein [K02020]
  PA1S_16640: molybdenum ABC transporter permease [K02018]
  PA1S_16645: molybdenum ABC transporter ATP-binding protein [K02017; EC 7.3.2.5]
  PA1S_25400: iron ABC transporter substrate-binding protein [K02012]
  PA1S_28230: iron ABC transporter substrate-binding protein [K02012]
  PA1S_25405: iron ABC transporter permease [K02011]
  PA1S_28225: iron ABC transporter permease [K02011]
  PA1S_07730: iron ABC transporter ATP-binding protein [K02010; EC 7.2.2.7]
  PA1S_01050: spermidine/putrescine ABC transporter substrate-binding protein [K11069]
  PA1S_01625: spermidine/putrescine ABC transporter substrate-binding protein [K11069]
  PA1S_07360: spermidine/putrescine ABC transporter substrate-binding protein [K11069]
  PA1S_01055: ABC transporter permease [K11070]
  PA1S_01630: ABC transporter permease [K11070]
  PA1S_07365: spermidine/putrescine ABC transporter permease [K11070]
  PA1S_01060: ABC transporter permease [K11071]
  PA1S_01635: ABC transporter permease [K11071]
  PA1S_07370: polyamine transport protein PotB [K11071]
  PA1S_01065: spermidine/putrescine ABC transporter ATP-binding protein [K11072; EC 7.6.2.11]
  PA1S_01640: spermidine/putrescine ABC transporter ATP-binding protein [K11072; EC 7.6.2.11]
  PA1S_07375: spermidine/putrescine ABC transporter ATP-binding protein [K11072; EC 7.6.2.11]
  PA1S_01480: spermidine/putrescine ABC transporter substrate-binding protein [K11073]
  PA1S_01505: spermidine/putrescine ABC transporter substrate-binding protein [K11073]
  PA1S_01510: spermidine/putrescine ABC transporter substrate-binding protein [K11073]
  PA1S_12025: spermidine/putrescine ABC transporter substrate-binding protein [K11073]
  PA1S_12650: ABC transporter substrate-binding protein [K11073]
  PA1S_18905: spermidine/putrescine ABC transporter substrate-binding protein [K11073]
  PA1S_01525: spermidine/putrescine ABC transporter permease [K11074]
  PA1S_01520: spermidine/putrescine ABC transporter permease [K11075]
  PA1S_01515: transporter [K11076; EC 7.6.2.16]
  PA1S_00150: glycine/betaine ABC transporter substrate-binding protein [K02002]
  PA1S_09195: glycine/betaine ABC transporter substrate-binding protein [K02002]
  PA1S_27600: histidine ABC transporter substrate-binding protein [K02002]
  PA1S_27635: ABC transporter substrate-binding protein [K02002]
  PA1S_29070: glycine/betaine ABC transporter substrate-binding protein [K02002]
  PA1S_29120: glycine/betaine ABC transporter substrate-binding protein [K02002]
  PA1S_27595: ABC transporter permease [K02001]
  PA1S_29065: ABC transporter permease [K02001]
  PA1S_29060: ABC transporter ATP-binding protein [K02000; EC 7.6.2.9]
  PA1S_05390: glycine/betaine ABC transporter substrate-binding protein [K05845]
  PA1S_05385: choline ABC transporter permease [K05846]
  PA1S_05395: glycine/betaine ABC transporter permease [K05846]
  PA1S_05380: glycine/betaine ABC transporter ATP-binding protein [K05847; EC 7.6.2.9]
  PA1S_13920: ABC transporter ATP-binding protein [K10111; EC 7.5.2.-]
  PA1S_09445: sugar ABC transporter ATP-binding protein [K10112; EC 7.5.2.-]
  PA1S_13935: sugar ABC transporter substrate-binding protein [K10227]
  PA1S_13930: sugar ABC transporter permease [K10228]
  PA1S_13925: sugar ABC transporter permease [K10229]
  PA1S_24165: toluene tolerance protein [K07323]
  PA1S_09310: ABC transporter permease [K02067]
  PA1S_24170: outer membrane lipid asymmetry maintenance protein MlaD [K02067]
  PA1S_09320: ABC transporter permease [K02066]
  PA1S_24175: ABC transporter permease [K02066]
  PA1S_24160: anti-anti-sigma factor [K07122]
  PA1S_09315: iron ABC transporter ATP-binding protein [K02065]
  PA1S_24180: ABC transporter ATP-binding protein [K02065]
  PA1S_00770: ABC transporter substrate-binding protein [K07335]
  PA1S_00725: sugar ABC transporter permease [K23535]
  PA1S_00730: ABC transporter permease [K23536]
  PA1S_00720: ABC transporter [K23537]
  PA1S_09430: sugar ABC transporter substrate-binding protein [K17315]
  PA1S_09435: sugar ABC transporter permease [K17316]
  PA1S_09440: sugar ABC transporter permease [K17317]
  PA1S_15970: LacI family transcriptional regulator [K10439]
  PA1S_15960: ABC transporter permease [K10440]
  PA1S_15965: sugar ABC transporter ATP-binding protein [K10441; EC 7.5.2.7]
  PA1S_12900: hypothetical protein [K02040]
  PA1S_29000: phosphate-binding protein [K02040]
  PA1S_28995: phosphate ABC transporter permease [K02037]
  PA1S_28990: phosphate ABC transporter permease [K02038]
  PA1S_28985: phosphate ABC transporter ATP-binding protein [K02036; EC 7.3.2.1]
  PA1S_08410: alkylphosphonate ABC transporter substrate-binding protein [K02044]
  PA1S_08780: phosphonate ABC transporter substrate-binding protein [K02044]
  PA1S_08415: phosphonate ABC transporter permease [K02042]
  PA1S_08765: phosphonate ABC transporter permease [K02042]
  PA1S_08770: ABC transporter permease [K02042]
  PA1S_08405: phosphonate/organophosphate ester transporter subunit [K02041; EC 7.3.2.2]
  PA1S_08775: phosphonate ABC transporter [K02041; EC 7.3.2.2]
  PA1S_10785: amino acid ABC transporter permease [K10015]
  PA1S_10790: histidine ABC transporter permease [K10016]
  PA1S_10780: amino acid transporter [K10017; EC 7.4.2.1]
  PA1S_10795: ABC transporter substrate-binding protein [K10014]
  PA1S_19195: ABC transporter [K10001]
  PA1S_19205: amino acid ABC transporter permease [K10002]
  PA1S_19200: amino acid ABC transporter permease [K10003]
  PA1S_19210: amino acid ABC transporter ATP-binding protein [K10004; EC 7.4.2.1]
  PA1S_05530: amino acid ABC transporter substrate-binding protein [K09969]
  PA1S_01580: cysteine ABC transporter substrate-binding protein [K02424]
  PA1S_01575: ABC transporter permease [K10009]
  PA1S_05495: ABC transporter substrate-binding protein [K10022]
  PA1S_22000: ABC transporter substrate-binding protein [K10022]
  PA1S_21990: amino acid ABC transporter permease [K10023]
  PA1S_21995: ABC transporter [K10024]
  PA1S_21980: amino acid transporter [K10025; EC 7.4.2.1]
  PA1S_27900: amino acid ABC transporter [K23055]
  PA1S_27905: ABC transporter permease [K23056]
  PA1S_27910: ABC transporter permease [K23057]
  PA1S_27895: amino acid transporter [K23058; EC 7.4.2.1]
  PA1S_19615: amino acid ABC transporter substrate-binding protein [K23061]
  PA1S_19625: ABC transporter permease [K23062]
  PA1S_19630: amino acid ABC transporter [K23063]
  glnQ (PA1S_19635): glutamine ABC transporter ATP-binding protein [K23064; EC 7.4.2.1]
  PA1S_08525: transcriptional regulator [K01999]
  PA1S_20580: leucine ABC transporter substrate-binding protein [K01999]
  PA1S_26665: amino acid ABC transporter substrate-binding protein [K01999]
  PA1S_20585: branched-chain amino acid transporter permease subunit LivH [K01997]
  PA1S_26660: branched-chain amino acid transporter permease subunit LivH [K01997]
  livM (PA1S_20590): leucine/isoleucine/valine transporter permease subunit [K01998]
  PA1S_26655: branched-chain amino acid ABC transporter permease [K01998]
  livG (PA1S_20595): leucine/isoleucine/valine transporter ATP-binding subunit [K01995]
  PA1S_26650: ABC transporter [K01995]
  PA1S_20600: ABC transporter ATP-binding protein [K01996]
  PA1S_26645: ABC transporter ATP-binding protein [K01996]
  PA1S_05175: methionine ABC transporter substrate-binding protein [K02073]
  PA1S_13880: methionine ABC transporter substrate-binding protein [K02073]
  PA1S_29715: methionine ABC transporter substrate-binding protein [K02073]
  PA1S_13870: ABC transporter permease [K02072]
  PA1S_29710: metal ABC transporter permease [K02072]
  PA1S_13875: methionine ABC transporter ATP-binding protein [K02071]
  PA1S_29705: methionine ABC transporter ATP-binding protein [K02071]
  PA1S_26390: branched-chain amino acid ABC transporter substrate-binding protein [K11959]
  PA1S_26395: urea ABC transporter permease [K11960]
  PA1S_26400: amino acid ABC transporter permease [K11961]
  PA1S_26405: urea ABC transporter ATP-binding protein [K11962]
  PA1S_26410: urea ABC transporter ATP-binding protein [K11963]
  PA1S_24380: peptide ABC transporter substrate-binding protein [K12368]
  PA1S_24385: peptide ABC transporter substrate-binding protein [K12368]
  PA1S_24400: peptide ABC transporter substrate-binding protein [K12368]
  PA1S_24410: peptide ABC transporter substrate-binding protein [K12368]
  PA1S_28740: peptide ABC transporter substrate-binding protein [K12368]
  PA1S_24415: peptide ABC transporter permease [K12369]
  PA1S_24420: peptide transporter [K12370]
  dppD (PA1S_24425): peptide ABC transporter ATP-binding protein [K12371]
  PA1S_24430: peptide ABC transporter ATP-binding protein [K12372]
  PA1S_15395: hypothetical protein [K13893]
  PA1S_16905: ABC transporter substrate-binding protein [K13893]
  PA1S_16910: hypothetical protein [K13893]
  PA1S_15390: peptide ABC transporter permease [K13894]
  PA1S_16915: microcin ABC transporter permease [K13894]
  PA1S_15385: ABC transporter permease [K13895]
  PA1S_16920: ABC transporter permease [K13895]
  PA1S_15380: microcin ABC transporter ATP-binding protein [K13896]
  PA1S_16925: microcin ABC transporter ATP-binding protein [K13896]
  PA1S_04025: antibiotic ABC transporter substrate-binding protein [K23185]
  PA1S_04020: ABC transporter permease [K23186]
  PA1S_04015: ABC transporter permease [K23187]
  fecE (PA1S_04030): iron-dicitrate transporter ATP-binding subunit [K23188; EC 7.2.2.17, 7.2.2.-]
  PA1S_04605: iron-hydroxamate ABC transporter substrate-binding protein [K06858]
  PA1S_13590: ABC transporter substrate-binding protein [K09815]
  PA1S_29680: ABC transporter substrate-binding protein [K09815]
  PA1S_13580: zinc ABC transporter permease [K09816]
  PA1S_29695: hypothetical protein [K09816]
  PA1S_13585: manganese ABC transporter ATP-binding protein [K09817; EC 7.2.2.20]
  PA1S_29690: zinc ABC transporter ATP-binding protein [K09817; EC 7.2.2.20]
  PA1S_12210: ABC transporter permease [K09690]
  PA1S_29445: ABC transporter [K09690]
  PA1S_29440: sugar ABC transporter ATP-binding protein [K09691; EC 7.5.2.14]
  PA1S_10455: cell division protein FtsX [K09808]
  PA1S_10465: multidrug ABC transporter substrate-binding protein [K09808]
  PA1S_10460: ABC transporter [K09810; EC 7.6.2.-]
  PA1S_18640: hemagglutination activity protein [K02196]
  PA1S_18645: heme ABC transporter permease [K02195]
  PA1S_18650: heme transporter [K02194]
  PA1S_18655: cytochrome C biogenesis protein CcmA [K02193; EC 7.6.2.5]
  PA1S_05685: LPS export ABC transporter permease LptF [K07091]
  PA1S_05690: LPS export ABC transporter permease LptG [K11720]
  PA1S_24205: LPS export ABC transporter ATP-binding protein [K06861; EC 7.5.2.5]
  PA1S_08350: hypothetical protein [K19341]
  PA1S_08355: copper ABC transporter ATP-binding protein [K19340]
  PA1S_01900: cell division protein FtsX [K09811]
  PA1S_01895: cell division ATP-binding protein FtsE [K09812]
  PA1S_27105: lipid transporter ATP-binding/permease [K11085; EC 7.5.2.6]
  PA1S_04105: ABC transporter [K13409]
  PA1S_09235: multidrug ABC transporter ATP-binding protein [K18893]
  PA1S_16565: ABC transporter ATP-binding protein [K12541]
  PA1S_08290: peptidase [K12536]
  PA1S_19685: peptidase [K12536]
  PA1S_13670: macrolide ABC transporter ATP-binding protein [K05685; EC 7.6.2.-]
  PA1S_13635: cyclic peptide transporter [K06160]
